One subsystem of Path2Models BMID000000141426, a genome-scale metabolic model of Shewanella denitrificans (strain OS217 / ATCC BAA-1090 / DSM 15013): 38 reactions and 57 genes.
The model assigns no subsystems; reactions are grouped by the KEGG pathway of their KEGG reaction, so a group may be only a fragment of its pathway. Arrows are two-way because the pipeline did not curate directions.

reaction | equation | compartment | EC | gene rule | PMID
ATP:L-aspartate 4-phosphotransferase | ATP + L-aspartate(1-) ⇌ 4-phosphonato-L-aspartic acid(2-) + ADP | intracellular | 2.7.2.4 | Sden_0616 or Sden_2740 or Sden_2982 or MetaCyc_GHKQ_1201_MONOMER or MetaCyc_GHKQ_3091_MONOMER | -
L-Aspartate-4-semialdehyde:NADP+ oxidoreductase (phosphorylating) | H(+) + 4-phosphonato-L-aspartic acid(2-) + NADPH ⇌ L-aspartate 4-semialdehyde + NADP(+) + phosphate | intracellular | 1.2.1.11 | Sden_1484 or MetaCyc_GHKQ_1541_MONOMER | -
L-Homoserine:NAD+ oxidoreductase | H(+) + NADH(2-) + L-aspartate 4-semialdehyde ⇌ L-homoserine zwitterion + NAD(+) | intracellular | 1.1.1.3 | Sden_0616 or Sden_2740 | -
ATP:L-homoserine O-phosphotransferase | H(+) + O-phosphonato-L-homoserine(2-) + ADP ⇌ ATP + L-homoserine zwitterion | intracellular | 2.7.1.39 | Sden_2739 or MetaCyc_GHKQ_2842_MONOMER | -
L-homoserine:NADP+ oxidoreductase | H(+) + L-aspartate 4-semialdehyde + NADPH ⇌ L-homoserine zwitterion + NADP(+) | intracellular | 1.1.1.3 | Sden_0616 or Sden_2740 or MetaCyc_GHKQ_639_MONOMER | -
p-Cumic alcohol:NADP+ oxidoreductase | H2O + betaine aldehyde + NADP(+) ⇌ 2 H(+) + betaine + NADPH | intracellular | 1.2.1.8 | Sden_0714 | -
p-cumic alcohol:NAD+ oxidoreductase | H2O + betaine aldehyde + NAD(+) ⇌ 2 H(+) + NADH(2-) + betaine | intracellular | 1.2.1.3, 1.2.1.8 | Sden_0714 or MetaCyc_GHKQ_738_MONOMER | -
Trimethylaminoacetate:L-homosysteine S-methyltransferase | homocysteine zwitterion + betaine ⇌ N,N-dimethylglycine zwitterion + L-methionine zwitterion | intracellular | 2.1.1.5 | Sden_0732 or Sden_1115 | -
3-Phospho-D-glycerate:NAD+ 2-oxidoreductase | H(+) + NADH(2-) + 3-phospho-hydroxypyruvate ⇌ 3-phospho-D-glycerate + NAD(+) | intracellular | 1.1.1.95 | Sden_3097 or MetaCyc_GHKQ_3207_MONOMER | -
2-Phospho-D-glycerate 2,3-phosphomutase | 3-phospho-D-glycerate ⇌ 2-phospho-D-glycerate | intracellular | 5.4.2.1, 5.4.2.4 | Sden_3698 or MetaCyc_GHKQ_3820_MONOMER | -
D-Glycerate:NAD+ 2-oxidoreductase | H(+) + NADH(2-) + 3-hydroxypyruvate ⇌ D-glycerate + NAD(+) | intracellular | 1.1.1.26, 1.1.1.29, 1.1.1.79, 1.1.1.81 | Sden_2881 | -
D-Glycerate:NADP+ 2-oxidoreductase | H(+) + 3-hydroxypyruvate + NADPH ⇌ D-glycerate + NADP(+) | intracellular | 1.1.1.79, 1.1.1.81, 1.1.1.92 | Sden_2881 | -
R08558 | H(+) + betaine aldehyde + NADPH ⇌ NADP(+) + choline | intracellular | 1.1.1.-, 1.1.1.1 | Sden_0715 | -
choline:acceptor 1-oxidoreductase | choline + an oxidized electron acceptor ⇌ AH2 + betaine aldehyde | intracellular | 1.1.99.1 | Sden_0715 or MetaCyc_GHKQ_739_MONOMER | -
R08557 | H(+) + NADH(2-) + betaine aldehyde ⇌ NAD(+) + choline | intracellular | 1.1.1.-, 1.1.1.1, 1.1.99.1 | Sden_0715 | -
L-threonine:NAD+ oxidoreductase | 2 H(+) + NADH(2-) + L-2-amino-3-oxobutanoate ⇌ L-threonine zwitterion + NAD(+) | intracellular | 1.1.1.103 | Sden_3616 or MetaCyc_GHKQ_3738_MONOMER | -
dihydrolipoylprotein:NAD+ oxidoreductase | H(+) + NADH(2-) + lipoylprotein ⇌ dihydrolipoylprotein + NAD(+) | intracellular | 1.8.1.4 | Sden_3381 | -
S-aminomethyldihydrolipoylprotein:(6S)-tetrahydrofolate aminomethyltransferase (ammonia-forming) | NH4(+) + dihydrolipoylprotein + (6R)-5,10-methylenetetrahydrofolate ⇌ (6S)-5,6,7,8-tetrahydrofolate + S(8)-aminomethyldihydrolipoylprotein | intracellular | 2.1.2.10 | Sden_0833 or Sden_0631 or Sden_1142 | -
glycine:lipoylprotein oxidoreductase (decarboxylating and acceptor-aminomethylating) | CO(2) + S(8)-aminomethyldihydrolipoylprotein ⇌ glycine + lipoylprotein | intracellular | 1.4.4.2 | Sden_0835 | -
L-Serine:glyoxylate aminotransferase | L-serine + glyoxylate ⇌ glycine + 3-hydroxypyruvate | intracellular | 2.6.1.45 | Sden_0404 or Sden_0631 or Sden_1142 | -
L-Allothreonine acetaldehyde-lyase | glycine + acetaldehyde ⇌ L-allothreonine zwitterion | intracellular | 4.1.2.48, 4.1.2.49, 4.1.2.5 | Sden_1361 | -
5,10-Methylenetetrahydrofolate:glycine hydroxymethyltransferase | (6R)-5,10-methylenetetrahydrofolate + H2O + glycine ⇌ L-serine + (6S)-5,6,7,8-tetrahydrofolate | intracellular | 2.1.2.1 | Sden_0631 or Sden_1142 or Sden_0833 or MetaCyc_GHKQ_654_MONOMER or MetaCyc_GHKQ_1177_MONOMER | -
L-Serine:pyruvate aminotransferase | pyruvate + L-serine ⇌ L-alanine zwitterion + 3-hydroxypyruvate | intracellular | 2.6.1.51 | Sden_0404 or MetaCyc_GHKQ_422_MONOMER | -
O-phospho-L-serine phosphohydrolase | H2O + O-phospho-L-serine ⇌ L-serine + phosphate | intracellular | 3.1.3.2, 3.1.3.26, 3.1.3.3, 3.1.3.8 | Sden_1032 or MetaCyc_GHKQ_1067_MONOMER | -
L-serine ammonia-lyase | NH4(+) + pyruvate ⇌ L-serine | intracellular | 4.2.1.13, 4.3.1.15, 4.3.1.17, 4.3.1.19 | Sden_1946 or Sden_0399 or Sden_3411 or MetaCyc_GHKQ_2019_MONOMER | -
CDP-diacylglycerol:L-serine 3-phosphatidyltransferase | H(+) + CMP + 3-sn-phosphatidyl-L-serine ⇌ a CDP-diacylglycerol + L-serine | intracellular | 2.7.8.8 | Sden_1779 or Sden_2859 or MetaCyc_GHKQ_1842_MONOMER or MetaCyc_GHKQ_2966_MONOMER | -
L-serine hydro-lyase [adding 1-C-(indol-3-yl)glycerol 3-phosphate; L-tryptophan and glyceraldehyde-3-phosphate-forming] | H2O + D-glyceraldehyde 3-phosphate + L-tryptophan zwitterion ⇌ L-serine + (1S,2R)-1-C-(indol-3-yl)glycerol 3-phosphate(2-) | intracellular | 4.2.1.20 | Sden_2454 or Sden_2455 or MetaCyc_GHKQ_2537_MONOMER or MetaCyc_GHKQ_2538_MONOMER | -
L-serine hydro-lyase (adding homocysteine; L-cystathionine-forming) | H2O + L-cystathionine dizwitterion ⇌ homocysteine zwitterion + L-serine | intracellular | 4.2.1.22 | MetaCyc_GHKQ_2607_MONOMER | -
L-threonine acetaldehyde-lyase (glycine-forming) | glycine + acetaldehyde ⇌ L-threonine zwitterion | intracellular | 4.1.2.48, 4.1.2.5 | Sden_1361 or MetaCyc_GHKQ_1404_MONOMER | -
L-threonine ammonia-lyase (2-oxobutanoate-forming) | NH4(+) + 2-oxobutanoate ⇌ L-threonine zwitterion | intracellular | 4.3.1.19 | Sden_0399 or Sden_3411 or MetaCyc_GHKQ_417_MONOMER or MetaCyc_GHKQ_3524_MONOMER | -
O-phospho-L-homoserine phosphate-lyase (adding water;L-threonine-forming) | O-phosphonato-L-homoserine(2-) + H2O ⇌ L-threonine zwitterion + phosphate | intracellular | 4.2.3.1, 4.2.99.2 | Sden_2738 or MetaCyc_GHKQ_2841_MONOMER | -
Acetyl-CoA:glycine C-acetyltransferase | H(+) + CoA + L-2-amino-3-oxobutanoate ⇌ acetyl-CoA(4-) + glycine | intracellular | 2.3.1.29, 2.3.1.37 | Sden_3615 or MetaCyc_GHKQ_3737_MONOMER | -
Glycine:2-oxoglutarate aminotransferase | 2-oxoglutarate + glycine ⇌ glyoxylate + L-glutamate | intracellular | 2.6.1.4, 2.6.1.44 | Sden_0404 | -
3-Phosphoserine:2-oxoglutarate aminotransferase | 2-oxoglutarate + O-phospho-L-serine ⇌ 3-phospho-hydroxypyruvate + L-glutamate | intracellular | 2.6.1.52 | Sden_1947 or MetaCyc_GHKQ_2020_MONOMER | -
Glycine:ferricytochrome-c oxidoreductase (deaminating) | H2O + 2 ferricytochrome c + glycine ⇌ 2 H(+) + NH4(+) + 2 ferrocytochrome c + glyoxylate | intracellular | 1.4.2.1 | Sden_0404 | -
glycine:oxygen oxidoreductase (deaminating) | H2O + glycine + dioxygen ⇌ NH4(+) + hydrogen peroxide + glyoxylate | intracellular | 1.4.3.19, 1.4.3.3 | Sden_0404 | -
aminoacetone:oxygen oxidoreductase(deaminating) | NH4(+) + hydrogen peroxide + methylglyoxal ⇌ ammonioacetone + H2O + dioxygen | intracellular | 1.4.3.21, 1.4.3.4 | - | -
L-cystathionine cysteine-lyase (deaminating; 2-oxobutanoate-forming) | H2O + L-cystathionine dizwitterion ⇌ NH4(+) + 2-oxobutanoate + L-cysteine zwitterion | intracellular | 4.4.1.1 | MetaCyc_GHKQ_2607_MONOMER | -

Genes: Sden_3698, MetaCyc_GHKQ_3820_MONOMER, Sden_0715, MetaCyc_GHKQ_739_MONOMER, Sden_0714, MetaCyc_GHKQ_738_MONOMER, Sden_0404, Sden_0631, Sden_1142, MetaCyc_GHKQ_422_MONOMER, Sden_3097, MetaCyc_GHKQ_3207_MONOMER, Sden_2881, Sden_1361, Sden_0616, Sden_2740, Sden_2982, MetaCyc_GHKQ_1201_MONOMER, MetaCyc_GHKQ_3091_MONOMER, Sden_1947, MetaCyc_GHKQ_2020_MONOMER, Sden_1032, MetaCyc_GHKQ_1067_MONOMER, Sden_0833, MetaCyc_GHKQ_654_MONOMER, MetaCyc_GHKQ_1177_MONOMER, Sden_0399, Sden_3411, MetaCyc_GHKQ_417_MONOMER, MetaCyc_GHKQ_3524_MONOMER, MetaCyc_GHKQ_1404_MONOMER, Sden_2738, MetaCyc_GHKQ_2841_MONOMER, Sden_3616, MetaCyc_GHKQ_3738_MONOMER, Sden_3615, MetaCyc_GHKQ_3737_MONOMER, Sden_1484, MetaCyc_GHKQ_1541_MONOMER, Sden_1946, MetaCyc_GHKQ_2019_MONOMER, Sden_2739, MetaCyc_GHKQ_2842_MONOMER, Sden_0835, MetaCyc_GHKQ_639_MONOMER, Sden_3381, Sden_1779, Sden_2859, MetaCyc_GHKQ_1842_MONOMER, MetaCyc_GHKQ_2966_MONOMER, Sden_2454, Sden_2455, MetaCyc_GHKQ_2537_MONOMER, MetaCyc_GHKQ_2538_MONOMER, Sden_0732, Sden_1115, MetaCyc_GHKQ_2607_MONOMER

Subsystem: Glycine, serine and threonine metabolism